Sthapylococcus_epidermidis_RP62A_Biomasa_reaction (biogacop/Sepidermidis_Analysis): genome-scale metabolic model of an organism or community that the file does not name
File Sthapylococcus_epidermidis_RP62A_Biomasa_reaction.xml in the GitHub repository biogacop/Sepidermidis_Analysis.

The model has 712 reactions, 864 metabolites and 0 genes. Metabolites by compartment: defaultCompartment 864.

Subsystems (reactions, genes):
- Reactions with no subsystem: 684, 0
- Exchange and demand reactions: 28, 0

Biomass reaction Biomass: 0.111 L-Arginine + 0.173 L-Asparagine + 0.061 ATP + 0.00559 CARDIOLIPIN + 0.059 CTP + 0.019 L-Cysteine + 4.42e-05 met_153 + 0.019 1,2-Diacyl-sn-glycerol + 0.02 dATP + 0.099 dCTP + 0.099 dGTP + 0.02 TTP + 7.41e-05 FAD + 0.2 L-Glutamine + 0.199 L-Glutamate + 0.19 Glycine + 0.059 GTP + 0.073 L-Histidine + 0.269 L-Isoleucine + 0.282 L-Leucine + 0.00335 met_836 + 0.235 L-Lysine + 0.084 L-Methionine + 0.00744 MENAQUINONE + 3.65e-05 NADH + 2.95e-05 NADPH + 9.62e-05 NADP + 0.00158 NAD + 0.045 met_624 + 0.137 L-Phenylalanine + 3.345 PIA1 + 1.11 PIA2 + 0.187 PIA3 + 0.116 L-Proline + 0.01 met_202 + 0.198 L-Serine + 0.179 L-Threonine + 0.119 L-Tyrosine + 0.061 UTP + 0.207 L-Valine + 3.65e-05 met_85 + 0.053 Glycogen C6H10O5 + 2.21e-06 met_810 + 0.00112 met_473 + 0.00669 met_862 + 0.062 met_780 + 0.212 met_628 + 0.261 met_631 =>